One subsystem of Lactobacillus taiwanensis strain 601y (Tjmoutinho/Lactobacillus), a genome-scale metabolic model of Lactobacillus taiwanensis: 4 reactions and 4 genes.
The model file names no subsystems; reactions are grouped by the subsystem or pathway that their identifiers have in BiGG, VMH, KEGG or MetaCyc, so a group may be only a fragment of its pathway.

1. beta-Alanyl-N(pai)-methyl-L-histidine hydrolase, EC 3.4.13.20, 3.4.13.5
   H2O + Anserine <-> beta-Alanine + 1-Methylhistidine  (cytosol)
   Genes: 508451_._7_._peg_._1609

2. N-Formyl-L-aspartate amidohydrolase, EC 3.5.1.15, 3.5.1.8
   H2O + N-Formyl-L-aspartate <-> L-Aspartate + Formate  (cytosol)
   Genes: 508451_._7_._peg_._1871

3. L-histidine carboxy-lyase (histamine-forming), EC 4.1.1.22, 4.1.1.28
   H+ + L-Histidine <-> CO2 + Histamine  (cytosol)
   Genes: 508451_._7_._peg_._1870

4. 5-Formiminotetrahydrofolate:L-glutamate N-formiminotransferase, EC 2.1.2.5
   L-Glutamate + 5-Formiminotetrahydrofolate <-> Tetrahydrofolate + N-Formimino-L-glutamate  (cytosol)
   Genes: 508451_._7_._peg_._1332

Subsystem: Histidine metabolism